One subsystem of GCA_000742135.1 (dienerlab/2026_strain_course), a genome-scale metabolic model of an organism or community that the file does not name: 10 reactions and 5 genes.

- H2O + S-Adenosyl-homocysteine ⇌ Adenine + S-Ribosylhomocysteine in the cytosol. S-Adenosyl-L-homocysteine homocysteinylribohydrolase (EC 3.2.2.9), encoded by KN046818_1_631. KEGG R00194; MetaNetX MNXR95625.
- H2O + 5-Methylthioadenosine ⇌ Adenine + 5-Methylthio-D-ribose in the cytosol. Methylthioadenosine methylthioribohydrolase (EC 3.2.2.9), encoded by KN046818_1_631. KEGG R01401; MetaNetX MNXR101744.
- H2O + 5'-Deoxyadenosine ⇌ Adenine + 5'-deoxyribose in the cytosol. 5'-deoxyadenosine nuclosidase (EC 3.2.2.9), encoded by KN046818_1_631. MetaNetX MNXR95069.
- H2O + 5'-Deoxyadenosine ⇌ Adenine + 5-Deoxy-D-ribose in the cytosol. 5'-deoxyadenosine nuclosidase (EC 3.2.2.9), encoded by KN046818_1_631. MetaNetX MNXR95069.
- H2O + S-Ribosylhomocysteine ⇌ Homocysteine + D-Ribose in the cytosol. S-(5-deoxy-D-ribos-5-yl)-L-homocysteine homocysteine-lyase (EC 4.4.1.21), encoded by KN046818_1_3563.
- Homocysteine + 5-Methyltetrahydropteroyltri-L-glutamate → L-Methionine + Tetrahydropteroyltri-L-glutamate in the cytosol. 5-Methyltetrahydropteroyltri-L-glutamate:L-homocysteine S-methyltransferase (EC 2.1.1.14), encoded by KN046818_1_4807. KEGG R04405; MetaNetX MNXR101555.
- H2O + ATP + L-Methionine → PPi + Phosphate + H+ + S-Adenosyl-L-methionine in the cytosol. ATP:L-methionine S-adenosyltransferase (EC 2.5.1.6), encoded by KN046818_1_3174. KEGG R00177; MetaNetX MNXR101407.
- 5-Methyltetrahydropteroyltri-L-glutamate + Selenohomocysteine ⇌ Tetrahydropteroyltri-L-glutamate + Selenomethionine in the cytosol. 5-methyltetrahydropteroyltri-L-glutamate:L-selenohomocysteine Se-methyltransferase (EC 2.1.1.13), encoded by KN046818_1_336 or KN046818_1_4807.
- H2O + ATP + Selenomethionine → PPi + Phosphate + H+ + Se-Adenosylselenomethionine in the cytosol. ATP:L-selenomethione S-adenosyltransferase (EC 2.5.1.6), encoded by KN046818_1_3174. KEGG R04771; MetaNetX MNXR104321.
- S-Ribosylhomocysteine ⇌ Homocysteine + 4-5-dihydroxy-2-3-pentanedione in the cytosol. S-ribosylhomocysteine lyase (EC 4.4.1.21), encoded by KN046818_1_3563. KEGG R01291; MetaNetX MNXR104026.

Genes: KN046818_1_3174, KN046818_1_631, KN046818_1_3563, KN046818_1_4807, KN046818_1_336

Subsystem: PWY-6151-GS